AGORA2 Escherichia coli P0299917 8: Tyrosine metabolism
Organism: Escherichia coli P0299917 8
7 reactions and 9 genes.

- L-Arogenate + NAD+ ⇌ CO2 + NADH + L-tyrosine in the cytosol. Arogenate dehydrogenase (NAD+) (EC 1.3.1.43), encoded by 1116054.3.3450_10_23.peg. MetaNetX MNXR7251.
- S-Adenosyl-L-methionine + NADPH + L-tyrosine ⇌ 5-Deoxyadenosine + H+ + Iminoglycine + L-methionine + NADP+ + p-Cresol in the cytosol. 2-iminoacetate synthase, encoded by 1116054.3.4937.peg.
- 2-Oxoglutarate + L-tyrosine ⇌ 3-(4-hydroxyphenyl)pyruvate + L-glutamate in the cytosol. Tyrosine Transaminase (EC 2.6.1.1, 2.6.1.5, 2.6.1.57, 2.6.1.9), encoded by 1116054.3.1634_21.peg or 1116054.3.2896_20.peg or 1116054.3.5010_16.peg or 1116054.3.5373_21.peg. KEGG R00734; MetaNetX MNXR105000.
- 3-(4-hydroxyphenyl)pyruvate + O2 → CO2 + homogentisate in the cytosol. 4-Hydroxyphenylpyruvate:Oxygen Oxidoreductase (EC 1.13.11.27), encoded by ECP02999178_RS26300. Rhea 16192; KEGG R02521; MetaNetX MNXR94843.
- NAD+ + Prephenate → 3-(4-hydroxyphenyl)pyruvate + CO2 + NADH in the cytosol. prephenate dehydrogenase (EC 1.3.1.12), encoded by 1116054.3.3450_10_23.peg. MetaNetX MNXR4402.
- NADP+ + Prephenate → 3-(4-hydroxyphenyl)pyruvate + CO2 + NADPH in the cytosol. PrephenateNADP+ oxidoreductase(decarboxylating) (EC 1.3.1.13), encoded by ECP02999178_RS17630. MetaNetX MNXR4403.
- H2O + O2 + Tyramine → (4-hydroxyphenyl)acetaldehyde + Hydrogen peroxide + Ammonium in the cytosol. Tyramine:Oxygen Oxidoreductase (Deaminating) (Flavin-Containing) (Cytosol) (EC 1.4.3.21, 1.4.3.4, 1.4.9.2, 1.4.99.4), encoded by ECP02999178_RS11025. KEGG R02382; MetaNetX MNXR104996.